One subsystem of Path2Models BMID000000141414, a genome-scale metabolic model of Legionella pneumophila serogroup 1 (strain 2300/99 Alcoy): 10 reactions and 1 gene.
The model assigns no subsystems; reactions are grouped by the KEGG pathway of their KEGG reaction, so a group may be only a fragment of its pathway. Arrows are two-way because the pipeline did not curate directions.

- 5alpha-androstane-3,17-dione + an oxidized electron acceptor <=> androstenedione + AH2 in the intracellular. 3-Oxo-5alpha-steroid:(acceptor) delta4-oxidoreductase (EC 1.3.99.5), no gene assigned. KEGG R01834.
- androstenedione + an oxidized electron acceptor <=> AH2 + androsta-1,4-diene-3,17-dione in the intracellular. androstenedione:acceptor Delta1-oxidoreductase (EC 1.3.99.4), no gene assigned. KEGG R09884.
- H2O + 9alpha-hydroxyandrosta-1,4-diene-3,17-dione + NAD(+) <=> H(+) + NADH(2-) + androsta-1,4-diene-3,17-dione + dioxygen in the intracellular. androsta-1,4-diene-3,17-dione,NADH:oxygen oxidoreductase (9alpha-hydroxylating) (EC 1.14.13.142), no gene assigned. KEGG R09860.
- H2O + 3-oxocholest-4-en-26-ol + NAD(+) <=> H(+) + NADH(2-) + dioxygen + cholest-4-en-3-one in the intracellular. cholest-4-en-3-one,NADH:oxygen oxidoreductase (26-hydroxylating) (EC 1.14.13.141), no gene assigned. KEGG R09859.
- H(+) + NADH(2-) + 5-androstene-3,17-dione <=> dehydroepiandrosterone + NAD(+) in the intracellular. dehydroepiandrosterone:NAD+ oxidoreductase (EC 1.1.1.145, 1.1.1.51), encoded by MetaCyc_GHRR_1737_MONOMER. KEGG R09957.
- H(+) + 3-Hydroxy-5,9,17-trioxo-4,5:9,10-disecoandrosta-1(10),2-dien-4-oate <=> 3,4-dihydroxy-9,10-secoandrosta-1,3,5(10)-triene-9,17-dione + dioxygen in the intracellular. 3,4-Dihydroxy-9,10-secoandrosta-1,3,5(10)-triene-9,17-dione:oxygen 4,5-oxidoreductase (decyclizing) (EC 1.13.11.25), no gene assigned. KEGG R04597.
- H(+) + H2O + 3,4-dihydroxy-9,10-secoandrosta-1,3,5(10)-triene-9,17-dione + flavin mononucleotide <=> FMNH2 + dioxygen + 3-hydroxy-9,10-secoandrosta-1,3,5(10)-triene-9,17-dione in the intracellular. 3-hydroxy-9,10-secoandrosta-1,3,5(10)-triene-9,17-dione,FMNH2:oxygen oxidoreductase (EC 1.14.14.12), no gene assigned. KEGG R09819.
- 3-hydroxy-9,10-secoandrosta-1,3,5(10)-triene-9,17-dione <=> 9alpha-hydroxyandrosta-1,4-diene-3,17-dione in the intracellular. R09885, no gene assigned. KEGG R09885.
- H(+) + androstenedione + NADPH <=> testosterone + NADP(+) in the intracellular. Testosterone:NADP+ 17-oxidoreductase (EC 1.1.1.239, 1.1.1.51, 1.1.1.62, 1.1.1.63, 1.1.1.64), encoded by MetaCyc_GHRR_1737_MONOMER. KEGG R01838.
- H2O + 3-Hydroxy-5,9,17-trioxo-4,5:9,10-disecoandrosta-1(10),2-dien-4-oate <=> H(+) + 2-Hydroxy-cis-hex-2,4-dienoate + 9,17-dioxo-1,2,3,4,10,19-hexanorandrostan-5-oate in the intracellular. 4,5:9,10-diseco-3-hydroxy-5,9,17-trioxoandrosta-1(10),2-diene-4-oate hydrolase ( (2Z,4Z)-2-hydroxyhexa-2,4-dienoate-forming) (EC 3.7.1.17), no gene assigned. KEGG R09883.

Subsystem: Steroid degradation